One subsystem of EMBL GEMs Bartonella quintana str Toulouse, a genome-scale metabolic model of Bartonella quintana str Toulouse: 19 reactions and 14 genes.
The model file names no subsystems; reactions are grouped by the subsystem or pathway that their identifiers have in BiGG, VMH, KEGG or MetaCyc, so a group may be only a fragment of its pathway.

reaction | equation | compartment | EC | gene rule | PMID
Arabinose-5-phosphate isomerase | D-Ribulose 5-phosphate <=> D-Arabinose 5-phosphate | cytosol | 5.3.1.13 | WP_011178983.1 | -
Acetate-CoA ligase (ADP-forming) | ATP + CoA + Propionate (n-C3:0) => ADP + Phosphate + Propanoyl-CoA | cytosol | 6.2.1.13 | WP_011179861.1 | -
L-fucose isomerase | D Arabinose <=> D-Ribulose | cytosol | 5.3.1.3 | WP_011178924.1 | -
3,5-cyclic-nucleotide phosphodiesterase | H2O + Cyclic diguanosine monophosphate => H+ + 5-Phosphoguanylyl(3->5)guanosine | cytosol | - | WP_011179133.1 or MF1_RS04460 or MF1_RS04280 or WP_011179285.1 | -
Fructose-1-phosphate kinase | ATP + D-Fructose 1-phosphate => ADP + D-Fructose 1,6-bisphosphate + H+ | cytosol | 2.7.1.56 | - | -
Glycerol-2-phosphate phosphatase | Glycerol 2-phosphate + H2O => Glycerol + Phosphate | cytosol | 3.1.3.19 | WP_011179827.1 | -
Glycerol-3-phosphate dehydrogenase (NADP) | Glycerol 3-phosphate + NADP+ <=> Dihydroxyacetone phosphate + H+ + NADPH | cytosol | 1.1.1.94 | WP_011178947.1 | -
Glycolate oxidase | 2-Demethylmenaquinone 8 + Glycolate => 2-Demethylmenaquinol 8 + Glyoxylate | cytosol | - | - | -
2-methylcitrate dehydratase | 2-Methylcitrate => Cis-2-Methylaconitate + H2O | cytosol | 4.2.1.79 | - | -
2-methylisocitrate dehydratase | Cis-2-Methylaconitate + H2O <=> Methylisocitrate | cytosol | 4.2.1.99 | WP_011178937.1 | -
Methylmalonyl-CoA mutase | Succinyl-CoA => (S)-Methylmalonyl-CoA | cytosol | - | - | -
Phosphoglucomutase | D-Glucose 1-phosphate <=> D-Glucose 6-phosphate | cytosol | 5.4.2.5 | WP_011179161.1 | -
Phosphopentomutase | Alpha-D-Ribose 1-phosphate <=> Alpha-D-Ribose 5-phosphate | cytosol | 5.4.2, 5.4.2.2, 5.4.2.7 | WP_011179745.1 | -
Xylose isomerase | D-Glucose <=> D-Fructose | cytosol | 5.3.1.5 | - | -
Hexokinase (D-fructose:ATP) | ATP + D-Fructose => ADP + D-Fructose 6-phosphate + H+ | cytosol | 2.7.1.4 | - | -
Gamma-glutamyl-gamma aminobutyric acid dehydrogenase | Gamma-glutamyl-gamma-butyraldehyde + H2O + NADP+ <=> Gamma-glutamyl-gamma aminobutyric acid + 2 H+ + NADPH | cytosol | 1.2.1.- | - | -
Gamma-glutamyl-gamma-aminobutyric acid hydrolase | Gamma-glutamyl-gamma aminobutyric acid + H2O => 4-Aminobutanoate + L-Glutamate | cytosol | 3.5.1.94 | - | -
Gamma glutamyl putrescine synthase | ATP + L-Glutamate + Putrescine => ADP + Gamma-glutamyl-putrescine + H+ + Phosphate | cytosol | 6.3.1.11 | WP_034453301.1 | -
Gamma glutamyl putrescine oxidase | Gamma-glutamyl-putrescine + H2O + O2 => Gamma-glutamyl-gamma-butyraldehyde + Hydrogen peroxide + Ammonium | cytosol | - | WP_011179091.1 | -

Subsystem: Alternate Carbon Metabolism